A KEGG organism pathway
Organism: Pandoraea pnomenusa RB38 (Prokaryotes > Bacteria > Betaproteobacteria > Pandoraea)
Genes are placed on KEGG's reference pathway by orthology. The organism may not use every step.

## Reaction sequence 1
Step 1: Nitrate => Nitrite. Nitrite + Acceptor + H2O <=> Nitrate + Reduced acceptor (R00798, EC 1.7.99.-). Catalysed by nitrate reductase / nitrite oxidoreductase, alpha subunit: narZ (DA70_03790); nitrate reductase / nitrite oxidoreductase, beta subunit: narH (DA70_03795); assimilatory nitrate reductase catalytic subunit: DA70_22600; nitrate reductase gamma subunit: DA70_03805.
Step 2: Nitrite => Ammonia. Ammonia + 3 NAD+ + 2 H2O <=> Nitrite + 3 NADH + 3 H+ (R00787, EC 1.7.1.4). Catalysed by nitrite reductase [NAD(P)H] small subunit: DA70_22595; nitrite reductase [NAD(P)H] large subunit: DA70_22590. Alternatively: Ammonia + 3 NADP+ + 2 H2O <=> Nitrite + 3 NADPH + 3 H+ (R00789, EC 1.7.1.4). Catalysed by nitrite reductase [NAD(P)H] small subunit: DA70_22595; nitrite reductase [NAD(P)H] large subunit: DA70_22590.

## Further reactions
  Nitrate => Nitrite. Nitrate + Hydroquinone <=> Nitrite + Quinone + H2O (R09497, EC 1.7.5.1). Catalysed by nitrate reductase / nitrite oxidoreductase, alpha subunit: narZ; nitrate reductase / nitrite oxidoreductase, beta subunit: narH; nitrate reductase gamma subunit: DA70_03805.

This pathway is Nitrogen cycle - Pandoraea pnomenusa RB38.
KEGG pathway ppno01310
Class: Pathway map

## Modules complete in this genome
  Assimilatory nitrate reduction, nitrate => ammonia (M00531)
